Urea cycle in Coprobacillus sp. 29_1
Subsystem of AGORA 1.03 Coprobacillus sp. 29_1, a genome-scale metabolic model of Coprobacillus sp. 29_1. It holds 4 reactions and 3 genes.

- Acetyl-CoA + L-glutamate(1-) → N-acetyl-L-glutamate(2-) + CoA + H+ in the cytosol. N-acetylglutamate synthase (EC 2.3.1.1), encoded by 469596.3.peg.2091.
- 2-acetamido-5-oxopentanoate + NADP+ + phosphate ⇌ N-acetyl-L-gamma-glutamyl phosphate(3-) + H+ + NADPH in the cytosol. N-acetyl-g-glutamyl-phosphate reductase (EC 1.2.1.38), encoded by 469596.3.peg.2090.
- L-Glutamate 5-semialdehyde → 1-Pyrroline-5-carboxylate + H2O + H+ in the cytosol. L-Glutamate 5-Semialdehyde Dehydratase (Spontaneous), no gene assigned.
- Carbamoyl phosphate + Ornithine ⇌ L-citrulline + H+ + phosphate in the cytosol. ornithine carbamoyltransferase (EC 2.1.3.3), encoded by 469596.3.peg.2093.

Genes: 469596.3.peg.2091, 469596.3.peg.2090, 469596.3.peg.2093